Glycerolipid metabolism in Mycobacterium kansasii
Subsystem of 1768.0 (lanl/friendlyNets), a genome-scale metabolic model of Mycobacterium kansasii. It holds 3 reactions and 23 genes.
The model file names no subsystems; reactions are grouped by the subsystem or pathway that their identifiers have in BiGG, VMH, KEGG or MetaCyc, so a group may be only a fragment of its pathway.

1. ATP:glycerol 3-phosphotransferase (rxn00615_c0), EC 2.7.1.30
   ATP + Glycerol → ADP + H+ + Glycerol-3-phosphate  (cytosol)
   Genes: WP_036394523.1

2. Glycerol:NAD+ oxidoreductase (rxn00763_c0), EC 1.1.1.-, 1.1.1.1, 1.1.1.21
   NAD + Glycerol ⇌ NADH + H+ + D-Glyceraldehyde  (cytosol)
   Genes: WP_036445520.1 or WP_023372108.1 or WP_036395940.1 or WP_023364131.1 or WP_036395447.1 or WP_023364221.1 or WP_023369267.1 or WP_023372055.1 or WP_036443893.1

3. D-Glyceraldehyde:NAD+ oxidoreductase (rxn01286_c0), EC 1.2.1.3
   H2O + NAD + D-Glyceraldehyde → NADH + 2 H+ + Glycerate  (cytosol)
   Genes: WP_083128512.1 or WP_023367615.1 or WP_023368772.1 or WP_023365236.1 or WP_023369511.1 or WP_036391844.1 or WP_023368173.1 or WP_036392781.1 or WP_023369748.1 or WP_016343721.1 or WP_023370353.1 or WP_083128547.1 or WP_083128538.1